pyrimidine ribonucleosides salvage I in an organism or community that the file does not name
Subsystem of bin_002 (David-Lee86/min-com-choc), a genome-scale metabolic model of an organism or community that the file does not name. It holds 3 reactions and 2 genes.

reaction | equation | compartment | EC | gene rule | PMID
ATP:cytidine 5'-phosphotransferase | cytidine + ATP -> CMP + ADP + H+ | cytosol | - | (bin_002_contig18_218256_218885_-) or (bin_002_contig15_132509_133138_-) | -
Cytidine aminohydrolase | H+ + H2O + cytidine -> uridine + ammonium | cytosol | - | - | -
ATP:uridine 5'-phosphotransferase | uridine + ATP -> H+ + UMP + ADP | cytosol | - | (bin_002_contig18_218256_218885_-) or (bin_002_contig15_132509_133138_-) | -